Biosynthesis of unsaturated fatty acids in Synechococcus sp. (strain ATCC 27167 / PCC 6312)
Subsystem of Path2Models BMID000000142691, a genome-scale metabolic model of Synechococcus sp. (strain ATCC 27167 / PCC 6312). It holds 7 reactions and 7 genes.
The model assigns no subsystems; reactions are grouped by the KEGG pathway of their KEGG reaction, so a group may be only a fragment of its pathway. Arrows are two-way because the pipeline did not curate directions.

reaction | equation | compartment | EC | gene rule | PMID
MNXR1839_i: R07765 | H(+) + NADH(2-) + (2E)-Octadecenoyl-[acp] <-> Octadecanoyl-[acyl-carrier protein] + NAD(+) | intracellular | 1.3.1.93 | Syn6312_0505 | -
MNXR59480_i: Acyl-[acyl-carrier-protein],hydrogen-donor:oxygen oxidoreductase | Oleoyl-[acyl-carrier protein] + 2 H2O + an oxidized electron acceptor <-> Octadecanoyl-[acyl-carrier protein] + AH2 + dioxygen | intracellular | 1.14.19.2 | Syn6312_0622 or Syn6312_1743 | -
MNXR14994_i: steroyl-CoA,hydrogen-donor:oxygen oxidoreductase | 2 H(+) + 2 ferrocytochrome b5 + stearoyl-CoA(4-) + dioxygen <-> 2 ferricytochrome b5 + 2 H2O + oleoyl-CoA(4-) | intracellular | 1.14.19.1 | Syn6312_0622 or Syn6312_1743 | -
MNXR148_i: R07764 | H2O + (2E)-Octadecenoyl-[acp] <-> 3-Hydroxyoctadecanoyl-[acp] | intracellular | 4.2.1.134 | Syn6312_0376 | -
MNXR192_i: R07763 | H(+) + 3-Oxostearoyl-[acp] + NADPH <-> 3-Hydroxyoctadecanoyl-[acp] + NADP(+) | intracellular | 1.1.1.100 | Syn6312_3669 | -
MNXR60504_i: R07759 | H(+) + 3-oxooctadecanoyl-CoA(4-) + NADPH <-> 3-hydroxyoctadecanoyl-CoA(4-) + NADP(+) | intracellular | 1.1.1.-, 1.1.1.211, 1.1.1.330 | Syn6312_3669 | -
MNXR36453_i: R07762 | CO(2) + 3-Oxostearoyl-[acp] + holo-[acyl-carrier protein] <-> carboxyacetyl-[acyl-carrier protein] + palmitoyl-[acyl-carrier protein] | intracellular | 2.3.1.179, 2.3.1.199, 2.3.1.41 | Syn6312_0795 or Syn6312_1114 | -

Genes: Syn6312_0505, Syn6312_0376, Syn6312_0795, Syn6312_1114, Syn6312_3669, Syn6312_0622, Syn6312_1743